One subsystem of Gut microbiome atlas model msp_0574c, a genome-scale metabolic model of Fusobacterium necrophorum (metagenomic species pangenome msp_0574c): 4 reactions.
The model file names no subsystems; reactions are grouped by the subsystem or pathway that their identifiers have in BiGG, VMH, KEGG or MetaCyc, so a group may be only a fragment of its pathway.

- ATP + Pyruvate + H2CO3 <=> ADP + Phosphate + Oxaloacetate + H+ in the cytosol. Pyruvate:carbon-dioxide ligase (ADP-forming) (EC 6.4.1.1), no gene assigned.
- L-Malate <=> H2O + Fumarate in the cytosol. (S)-Malate hydro-lyase (EC 4.2.1.2), no gene assigned.
- Succinate + Q <=> Fumarate + QH2 in the cytosol. Succinate:ubiquinone oxidoreductase (EC 1.3.5.1), no gene assigned.
- CoA + 2-Oxoglutarate + 2 Oxidizedferredoxin => CO2 + 2 H+ + Succinyl-CoA + 2 Reducedferredoxin in the cytosol. 2-oxoglutarate:ferredoxin oxidoreductase (decarboxylating) (EC 1.2.7.3), no gene assigned.

Subsystem: Citrate cycle (TCA cycle)